AGORA2 Escherichia coli KTE14: Benzoate degradation
Organism: Escherichia coli KTE14
3 reactions and 2 genes.

1. 3-oxoadipyl-CoA thiolase (3OXCOAT), EC 2.3.1.174
   CoA + 3-Oxoadipyl-CoA → Acetyl-CoA + Succinyl-CoA  (cytosol)

2. 1,2-dihydrodihydroxybenzoate dehydrogenase (BZDIOLDH), EC 1.3.1.25
   cis-1,2-dihydroxycyclohexa-3,5-diene-1-carboxylate + NAD+ → Catechol + CO2 + H+ + NADH  (cytosol)
   Genes: WP_000347651.1

3. benzoylformate carboxy-lyase (BZLFCL)
   Benzoylformate + H+ ⇌ Benzaldehyde + CO2  (cytosol)
   Genes: WCS_RS22420